Lla_GSM (Fxe/biomodels): Leucine biosynthesis
Organism: an organism or community that the file does not name
4 reactions.

reaction | equation | compartment | EC | gene rule | PMID
leuA_1: leuA | acetyl-CoA + H2O + 3-methyl-2-oxobutanoate => CoA + 2-isopropylmalate | cytoplasm | - | - | -
leuD_1: leuD | H2O + 2-isopropylmaleate <=> 2-isopropylmalate | cytoplasm | - | - | -
leuC_1: leuC | H2O + 2-isopropylmaleate <=> 3-isopropylmalate | cytoplasm | - | - | -
leuB_1: leuB | NAD(+) + 3-isopropylmalate => CO2 + NADH + 4-methyl-2-oxopentanoate | cytoplasm | - | - | -